bin22.mdl (vicru93/Community-scale-metabolic-modelling-in-AD): Cysteine and methionine metabolism
Organism: an organism or community that the file does not name
16 reactions and 33 genes.
The model file names no subsystems; reactions are grouped by the subsystem or pathway that their identifiers have in BiGG, VMH, KEGG or MetaCyc, so a group may be only a fragment of its pathway.

- Acetyl-CoA + L-Serine => CoA + O-Acetyl-L-serine in the cytosol. acetyl-CoA:L-serine O-acetyltransferase (EC 2.3.1.30), encoded by bin22.fa_assembly.RAST.CDS.1672 and bin22.fa_assembly.RAST.CDS.1672_mRNA.
- H2S + O-Acetyl-L-serine => Acetate + L-Cysteine in the cytosol. O3-acetyl-L-serine:hydrogen-sulfide 2-amino-2-carboxyethyltransferase (EC 2.5.1.47, 2.5.1.65), encoded by bin22.fa_assembly.RAST.CDS.668_mRNA and bin22.fa_assembly.RAST.CDS.668 and bin22.fa_assembly.RAST.CDS.543_mRNA and bin22.fa_assembly.RAST.CDS.543.
- 2-Oxoglutarate + L-Cysteine <=> L-Glutamate + Mercaptopyruvate in the cytosol. L-Cysteine:2-oxoglutarate aminotransferase (EC 2.6.1.1, 2.6.1.3), encoded by bin22.fa_assembly.RAST.CDS.1580_mRNA and bin22.fa_assembly.RAST.CDS.231 and bin22.fa_assembly.RAST.CDS.1308 and bin22.fa_assembly.RAST.CDS.1416 and bin22.fa_assembly.RAST.CDS.1308_mRNA and bin22.fa_assembly.RAST.CDS.1580 and bin22.fa_assembly.RAST.CDS.1416_mRNA and bin22.fa_assembly.RAST.CDS.231_mRNA.
- 2-Oxoglutarate + L-Cysteate <=> L-Glutamate + 3-Sulfopyruvate in the cytosol. L-Cysteate:2-oxoglutarate aminotransferase (EC 2.6.1.1), encoded by bin22.fa_assembly.RAST.CDS.1580_mRNA and bin22.fa_assembly.RAST.CDS.231 and bin22.fa_assembly.RAST.CDS.1308 and bin22.fa_assembly.RAST.CDS.1416 and bin22.fa_assembly.RAST.CDS.1308_mRNA and bin22.fa_assembly.RAST.CDS.1580 and bin22.fa_assembly.RAST.CDS.1416_mRNA and bin22.fa_assembly.RAST.CDS.231_mRNA.
- L-Cysteine + O-Succinyl-L-homoserine => Succinate + H+ + (2R)-2-azaniumyl-4-{[(2R)-2-azaniumyl-2-carboxylatoethyl]sulfanyl}butanoate in the cytosol. O-Succinyl-L-homoserine succinate-lyase (adding cysteine) (EC 4.2.99.9, 2.5.1.48), encoded by bin22.fa_assembly.RAST.CDS.544 and bin22.fa_assembly.RAST.CDS.2085 and bin22.fa_assembly.RAST.CDS.687.
- methylthioribose-1-phosphate <=> methylthioribulose-1-phosphate in the cytosol. 5-Methylthio-5-deoxy-D-ribose-1-phosphate ketol-isomerase (EC 5.3.1.23), encoded by bin22.fa_assembly.RAST.CDS.1045 and bin22.fa_assembly.RAST.CDS.1045_mRNA.
- H2S2O3 + O-Acetyl-L-homoserine + trdrd => Acetate + H+ + Sulfite + Homocysteine + trdox in the cytosol. O-acetyl-L-homoserine acetate-lyase (L-homocysteine forming), encoded by bin22.fa_assembly.RAST.CDS.544 and bin22.fa_assembly.RAST.CDS.2085 and bin22.fa_assembly.RAST.CDS.687.
- Homocysteine + 5-Methyltetrahydrofolate <=> L-Methionine + Tetrahydrofolate in the cytosol. 5-Methyltetrahydrofolate:L-homocysteine S-methyltransferase (EC 2.1.1.13), encoded by bin22.fa_assembly.RAST.CDS.1160 and bin22.fa_assembly.RAST.CDS.1160_mRNA.
- H2O + ATP + L-Methionine => Phosphate + PPi + S-Adenosyl-L-methionine + H+ in the cytosol. ATP:L-methionine S-adenosyltransferase (EC 2.5.1.6), encoded by bin22.fa_assembly.RAST.CDS.1747 and bin22.fa_assembly.RAST.CDS.1446 and bin22.fa_assembly.RAST.CDS.1446_mRNA and bin22.fa_assembly.RAST.CDS.1747_mRNA and bin22.fa_assembly.RAST.CDS.1209_mRNA and bin22.fa_assembly.RAST.CDS.1209.
- S-Adenosyl-L-methionine + H+ => CO2 + S-Adenosylmethioninamine in the cytosol. S-adenosyl-L-methionine carboxy-lyase [(5-deoxy-5-adenosyl)(3-aminopropyl)methylsulfonium-forming] (EC 4.1.1.50), no gene assigned.
- S-Adenosylmethioninamine + Putrescine => H+ + 5-Methylthioadenosine + Spermidine in the cytosol. S-Adenosylmethioninamine:putrescine 3-aminopropyltransferase (EC 2.5.1.16), no gene assigned.
- H+ + 5-Methylthioadenosine + 1-Aminocyclopropane-1-carboxylate => S-Adenosyl-L-methionine in the cytosol. S-adenosyl-L-methionine methylthioadenosine-lyase (1-aminocyclopropane-1-carboxylate-forming) (EC 4.4.1.14), no gene assigned.
- H2S + O-Acetyl-L-homoserine => Acetate + Homocysteine in the cytosol. O-acetyl-L-homoserine:hydrogen sulfide S-(3-amino-3-carboxypropyl)transferase (EC 2.5.1.49, 4.2.99.10), encoded by bin22.fa_assembly.RAST.CDS.544 and bin22.fa_assembly.RAST.CDS.2085 and bin22.fa_assembly.RAST.CDS.687.
- H2O + S-Adenosyl-homocysteine => Homocysteine + Adenosine in the cytosol. S-Adenosyl-L-homocysteine hydrolase (EC 3.3.1.1), encoded by bin22.fa_assembly.RAST.CDS.1046_mRNA and bin22.fa_assembly.RAST.CDS.1046.
- Succinyl-CoA + L-Homoserine => CoA + O-Succinyl-L-homoserine in the cytosol. Succinyl-CoA:L-homoserine O-succinyltransferase (EC 2.3.1.46), encoded by bin22.fa_assembly.RAST.CDS.1562 and bin22.fa_assembly.RAST.CDS.2202_mRNA and bin22.fa_assembly.RAST.CDS.2202 and bin22.fa_assembly.RAST.CDS.1562_mRNA.
- H2S + O-Succinyl-L-homoserine => Succinate + Homocysteine in the cytosol. O4-succinyl-L-homoserine:hydrogen sulfide S-(3-amino-3-carboxypropyl)transferase (EC 2.5.1.-, 2.5.1.48), encoded by bin22.fa_assembly.RAST.CDS.544 and bin22.fa_assembly.RAST.CDS.2085 and bin22.fa_assembly.RAST.CDS.687.